One subsystem of Genome-scale model of Yarrowia lipolytica W29 (yhong075-sketch/iyali26_gem), a genome-scale metabolic model of Yarrowia lipolytica: 41 reactions and 21 genes.

1. acyl-CoA:sterol acyltransferase (oleoyl-CoA:episterol), ER membrane, EC 2.3.1.26
   oleoyl-CoA + episterol <=> CoA + episteryl oleate  (endosomal membrane)
   Genes: YALI1_F09747g [YALI1F09747g]

2. acyl-CoA:sterol acyltransferase (oleoyl-CoA:ergosterol), ER membrane, EC 2.3.1.26
   oleoyl-CoA + ergosterol <=> CoA + ergosteryl oleate  (endosomal membrane)
   Genes: YALI1_F09747g [YALI1F09747g]

3. acyl-CoA:sterol acyltransferase (oleoyl-CoA:fecosterol), ER membrane, EC 2.3.1.26
   oleoyl-CoA + fecosterol <=> CoA + fecosteryl oleate  (endosomal membrane)
   Genes: YALI1_F09747g [YALI1F09747g]

4. acyl-CoA:sterol acyltransferase (oleoyl-CoA:lanosterol), ER membrane, EC 2.3.1.26
   oleoyl-CoA + lanosterol <=> CoA + lanosteryl oleate  (endosomal membrane)
   Genes: YALI1_F09747g [YALI1F09747g]

5. acyl-CoA:sterol acyltransferase (oleoyl-CoA:zymosterol), ER membrane, EC 2.3.1.26
   oleoyl-CoA + zymosterol <=> CoA + zymosteryl oleate  (endosomal membrane)
   Genes: YALI1_F09747g [YALI1F09747g]

6. acyl-CoA:sterol acyltransferase (palmitoleoyl-CoA:episterol), ER membrane, EC 2.3.1.26
   episterol + palmitoleoyl-CoA <=> CoA + episteryl palmitoleate  (endosomal membrane)
   Genes: YALI1_F09747g [YALI1F09747g]

7. acyl-CoA:sterol acyltransferase (palmitoleoyl-CoA:ergosterol), ER membrane, EC 2.3.1.26
   ergosterol + palmitoleoyl-CoA <=> CoA + ergosteryl palmitoleate  (endosomal membrane)
   Genes: YALI1_F09747g [YALI1F09747g]

8. acyl-CoA:sterol acyltransferase (palmitoleoyl-CoA:fecosterol), ER membrane, EC 2.3.1.26
   fecosterol + palmitoleoyl-CoA <=> CoA + fecosteryl palmitoleate  (endosomal membrane)
   Genes: YALI1_F09747g [YALI1F09747g]

9. acyl-CoA:sterol acyltransferase (palmitoleoyl-CoA:lanosterol), ER membrane, EC 2.3.1.26
   lanosterol + palmitoleoyl-CoA <=> CoA + lanosteryl palmitoleate  (endosomal membrane)
   Genes: YALI1_F09747g [YALI1F09747g]

10. acyl-CoA:sterol acyltransferase (palmitoleoyl-CoA:zymosterol), ER membrane, EC 2.3.1.26
   zymosterol + palmitoleoyl-CoA <=> CoA + zymosteryl palmitoleate  (endosomal membrane)
   Genes: YALI1_F09747g [YALI1F09747g]

11. C-s24 sterol reductase, EC 1.3.1.71
   H+_p+1 + NADPH + ergosta-5,7,22,24(28)-tetraen-3beta-ol => NADP(+)_C21H28N7O17P3 + ergosterol  (endoplasmic reticulum)
   Genes: YALI1_D24361g [YALI1D24361g]

12. lanosterol synthase, EC 5.4.99.7, 5.4.99.-
   (S)-2,3-epoxysqualene => lanosterol  (cytoplasm)
   Genes: YALI1_F06787g [YALI1F06787g]

13. cytochrome P450 lanosterol 14-alpha-demethylase (NADP), EC 1.14.13.70, 1.14.14.154, 1.6.2.2, 1.6.2.4
   3 H+_p+1 + 3 NADPH + 3 oxygen + lanosterol => 4 H2O + formate + 3 NADP(+)_C21H28N7O17P3 + 4,4-dimethyl-5alpha-cholesta-8,14,24-trien-3beta-ol  (cytoplasm)
   Genes: YALI1_D05474g [YALI1D05474g] and YALI1_B07094g [YALI1B07094g] and (COBRAProtein214 [YALI1D14199g] or COBRAProtein213 [YALI1D06380g]) and YALI1_D15063g [YALI1D15063g]

14. C-14 sterol reductase, EC 1.3.1.70
   H+_p+1 + NADPH + 4,4-dimethyl-5alpha-cholesta-8,14,24-trien-3beta-ol => NADP(+)_C21H28N7O17P3 + 14-demethyllanosterol  (cytoplasm)
   Genes: COBRAProtein211 [YALI1B30181g]

15. C-4 sterol methyl oxidase (4,4-dimethylzymosterol), EC 1.14.13.72
   3 H+_p+1 + 3 NADPH + 3 oxygen + 14-demethyllanosterol => 4 H2O + 3 NADP(+)_C21H28N7O17P3 + 4beta-methylzymosterol-4alpha-carboxylic acid  (cytoplasm)
   Genes: YALI1_F14958g [YALI1F14958g]

16. C-3 sterol dehydrogenase (4-methylzymosterol), EC 1.1.1.170
   NADP(+)_C21H28N7O17P3 + 4beta-methylzymosterol-4alpha-carboxylic acid => H+_p+1 + NADPH + CO2 + 3-dehydro-4-methylzymosterol  (cytoplasm)
   Genes: YALI1_C30514g [YALI1C30514g]

17. C-22 sterol desaturase (NADP), EC 1.14.19.41, 1.6.2.2
   H+_p+1 + NADPH + oxygen + ergosta-5,7,24(28)-trien-3beta-ol => 2 H2O + NADP(+)_C21H28N7O17P3 + ergosta-5,7,22,24(28)-tetraen-3beta-ol  (cytoplasm)
   Genes: (COBRAProtein214 [YALI1D14199g] or COBRAProtein213 [YALI1D06380g]) and YALI1_A18344g [YALI1A18344g] and YALI1_D15063g [YALI1D15063g]

18. C-3 sterol dehydrogenase, EC 1.1.1.170
   NADP(+)_C21H28N7O17P3 + zymosterol intermediate 1c => H+_p+1 + NADPH + CO2 + zymosterol intermediate 2  (cytoplasm)
   Genes: YALI1_C30514g [YALI1C30514g]

19. C-3 sterol keto reductase (4-methylzymosterol), EC 1.1.1.270
   H+_p+1 + NADPH + 3-dehydro-4-methylzymosterol => NADP(+)_C21H28N7O17P3 + 4alpha-methylzymosterol  (cytoplasm)
   Genes: COBRAProtein217 [YALI1B22820g]

20. C-4 methyl sterol oxidase, EC 1.14.13.72
   H+_p+1 + NADPH + oxygen + 4alpha-methylzymosterol => H2O + NADP(+)_C21H28N7O17P3 + zymosterol intermediate 1a  (cytoplasm)
   Genes: YALI1_F14958g [YALI1F14958g]

21. C-4 methyl sterol oxidase, EC 1.14.13.72
   H+_p+1 + NADPH + oxygen + zymosterol intermediate 1a => 2 H2O + NADP(+)_C21H28N7O17P3 + zymosterol intermediate 1b  (cytoplasm)
   Genes: YALI1_F14958g [YALI1F14958g]

22. C-4 methyl sterol oxidase, EC 1.14.13.72
   H+_p+1 + NADPH + oxygen + zymosterol intermediate 1b => H2O + NADP(+)_C21H28N7O17P3 + zymosterol intermediate 1c  (cytoplasm)
   Genes: YALI1_F14958g [YALI1F14958g]

23. C-3 sterol keto reductase (zymosterol), EC 1.1.1.270
   H+_p+1 + NADPH + zymosterol intermediate 2 => NADP(+)_C21H28N7O17P3 + zymosterol  (cytoplasm)
   Genes: COBRAProtein217 [YALI1B22820g]

24. S-adenosyl-methionine delta-24-sterol-c-methyltransferase, EC 2.1.1.41
   S-adenosyl-L-methionine + zymosterol => S-adenosyl-L-homocysteine + fecosterol + H+_p+1  (cytoplasm)
   Genes: COBRAProtein613 [YALI1F12138g]

25. C-5 sterol desaturase, EC 1.14.21.6
   H+_p+1 + NADPH + oxygen + episterol => 2 H2O + NADP(+)_C21H28N7O17P3 + ergosta-5,7,24(28)-trien-3beta-ol  (cytoplasm)
   Genes: YALI1_D26496g [YALI1D26496g]

26. squalene synthase, EC 2.5.1.21
   7 H+_p+1 + NADPH + 2 farnesyl diphosphate => NADP(+)_C21H28N7O17P3 + 2 diphosphate + squalene  (cytoplasm)
   Genes: COBRAProtein627 [YALI1A09939g]

27. C-8 sterol isomerase, EC 5.-.-.-
   fecosterol => episterol  (cytoplasm)
   Genes: YALI1_B22375g [YALI1B22375g] or YALI1_E38034g [YALI1E38034g]

28. squalene epoxidase (NAD), EC 1.14.13.132, 1.14.14.17, 1.6.2.2
   oxygen + NADH + squalene => H2O + (S)-2,3-epoxysqualene + NAD  (endoplasmic reticulum)
   Genes: YALI1_E18961g [YALI1E18961g] and (COBRAProtein214 [YALI1D14199g] or COBRAProtein213 [YALI1D06380g]) and YALI1_D15063g [YALI1D15063g]

29. squalene epoxidase (NADP), EC 1.14.13.132, 1.14.14.17
   H+_p+1 + NADPH + oxygen + squalene => NADP(+)_C21H28N7O17P3 + H2O + (S)-2,3-epoxysqualene  (endoplasmic reticulum)
   Genes: YALI1_E18961g [YALI1E18961g]

30. ergosteryl ester hydrolase (16:1), lipid particle
   ergosteryl palmitoleate + H2O => ergosterol + palmitoleate  (lipid particle)
   Genes: YALI1_E37982g [YALI1E37982g] or COBRAProtein895 [YALI1E00907g]

31. ergosteryl ester hydrolase (18:1), lipid particle
   H2O + ergosteryl oleate => ergosterol + oleate  (lipid particle)
   Genes: YALI1_E37982g [YALI1E37982g] or COBRAProtein895 [YALI1E00907g]

32. episteryl ester hydrolase (16:1), lipid particle
   H2O + episteryl palmitoleate => palmitoleate + episterol  (lipid particle)
   Genes: COBRAProtein895 [YALI1E00907g]

33. episteryl ester hydrolase (18:1), lipid particle
   H2O + episteryl oleate => oleate + episterol  (lipid particle)
   Genes: COBRAProtein895 [YALI1E00907g]

34. fecosteryl ester hydrolase (16:1), lipid particle
   H2O + fecosteryl palmitoleate => palmitoleate + fecosterol  (lipid particle)
   Genes: COBRAProtein895 [YALI1E00907g]

35. fecosteryl ester hydrolase (18:1), lipid particle
   H2O + fecosteryl oleate => oleate + fecosterol  (lipid particle)
   Genes: COBRAProtein895 [YALI1E00907g]

36. lanosteryl ester hydrolase (16:1), lipid particle
   H2O + lanosteryl palmitoleate => palmitoleate + lanosterol  (lipid particle)
   Genes: COBRAProtein895 [YALI1E00907g]

37. lanosteryl ester hydrolase (18:1), lipid particle
   H2O + lanosteryl oleate => oleate + lanosterol  (lipid particle)
   Genes: COBRAProtein895 [YALI1E00907g]

38. zymosteryl ester hydrolase (16:1), lipid particle
   H2O + zymosteryl palmitoleate => palmitoleate + zymosterol  (lipid particle)
   Genes: COBRAProtein895 [YALI1E00907g]

39. zymosteryl ester hydrolase (18:1), lipid particle
   H2O + zymosteryl oleate => oleate + zymosterol  (lipid particle)
   Genes: COBRAProtein895 [YALI1E00907g]

40. zymosteryl ester hydrolase (16:1), cell envelope
   H2O + zymosteryl palmitoleate => zymosterol + palmitoleate  (endosome)
   Genes: COBRAProtein895 [YALI1E00907g]

41. zymosteryl ester hydrolase (18:1), cell envelope
   H2O + zymosteryl oleate => zymosterol + oleate  (endosome)
   Genes: COBRAProtein895 [YALI1E00907g]

Genes: YALI1_F09747g, COBRAProtein211, COBRAProtein214, COBRAProtein213, YALI1_A18344g, YALI1_D15063g, YALI1_C30514g, COBRAProtein217, YALI1_F14958g, YALI1_D26496g, YALI1_B22375g, YALI1_E38034g, YALI1_D24361g, YALI1_D05474g, YALI1_B07094g, YALI1_F06787g, COBRAProtein613, YALI1_E18961g, COBRAProtein627, YALI1_E37982g, COBRAProtein895

Subsystem: Steroid biosynthesis